2702.438 (emmamglass/bacterialvaginosis_interactions): Peptidoglycan biosynthesis
Organism: Gardnerella vaginalis
8 reactions and 6 genes.
The model file names no subsystems; reactions are grouped by the subsystem or pathway that their identifiers have in BiGG, VMH, KEGG or MetaCyc, so a group may be only a fragment of its pathway.
The model names genes by KEGG entries, such as lje:BUE77_02575. These are probably homologs, not this organism's own genes.

1. Undecaprenyl-diphosphate phosphohydrolase, EC 3.6.1.27
   Bactoprenyl diphosphate + H2O -> Phosphate + 2 H+ + Undecaprenylphosphate  (cytosol)
   Genes: lje:BUE77_02575

2. Udpmurac(Oyl-L-Ala-D-Gamma-Glu-L-Lys-D-Ala-D-Ala):Undecaprenyl-Phosphate Phospho-N-Acetylmuramoyl-Pentapeptide-Transferase, EC 2.7.8.13
   UDPMurAc(oyl-L-Ala-D-gamma-Glu-L-Lys-D-Ala-D-Ala) + Undecaprenylphosphate <-> MurAc(oyl-L-Ala-D-gamma-Glu-L-Lys-D-Ala-D-Ala)-diphospho- undecaprenol + UMP  (cytosol)
   Genes: gvh:HMPREF9231_1086

3. Udp-N-Acetylmuramoyl-L-Alanyl-Gamma-D-Glutamyl-Meso-2,6-Diaminopimeloyl-D-Alanyl-D-Alanine:Undecaprenyl-Phosphate Phospho-N-Acetylmuramoyl-Pentapeptide-Transferase, EC 2.7.8.13
   UDP-N-acetylmuramoyl-L-alanyl-D-glutamyl-6-carboxy-L-lysyl-D-alanyl- D-alanine + Undecaprenylphosphate <-> Undecaprenyl-diphospho-N-acetylmuramoyl-L-alanyl-D-glutamyl-meso-2-6-diaminopimeloyl-D-alanyl-D-alanine + UMP  (cytosol)
   Genes: gvh:HMPREF9231_1086

4. Udp-N-Acetyl-D-Glucosamine:Undecaprenyl-Diphospho-N-Acetylmuramoyl-L-Alanyl-Gamma-D-Glutamyl-Meso-2,6-Diaminopimeloyl-D-Alanyl-D-Alanine 4-Beta-N-Acetylglucosaminlytransferase, EC 2.4.1.227
   Undecaprenyl-diphospho-N-acetylmuramoyl-L-alanyl-D-glutamyl-meso-2-6-diaminopimeloyl-D-alanyl-D-alanine + UDP-N-acetylglucosamine <-> Undecaprenyl-diphospho-N-acetylmuramoyl--N-acetylglucosamine-L-ala-D-glu-meso-2-6-diaminopimeloyl-D-ala-D-ala + UDP  (cytosol)
   Genes: gvh:HMPREF9231_1083 or lxy:O159_16300

5. Udp-N-Acetyl-D-Glucosamine:N-Acetyl-Alpha-D-Muramyl(Oyl-L-Ala-Gamma-D-Glu-L-Lys-D-Ala-D-Ala)-Diphosphoundecaprenol 4-Beta-N-Acetylglucosaminlytransferase, EC 2.4.1.227
   UDP-N-acetylglucosamine + MurAc(oyl-L-Ala-D-gamma-Glu-L-Lys-D-Ala-D-Ala)-diphospho- undecaprenol <-> Undecaprenyl-diphospho-N-acetylmuramoyl-(N-acetylglucosamine)-L-alanyl-gamma-D-glutamyl-L-lysyl-D-alanyl-D-alanine + UDP  (cytosol)
   Genes: gvh:HMPREF9231_1083 or lxy:O159_16300

6. Udp-N-Acetylmuramoyl-L-Alanyl-D-Glutamyl-L-Lysine:Alanyl-D-Alanine Ligase (Adp-Forming), EC 6.3.2.10
   UDP-N-acetylmuramoyl-L-alanyl-D-glutamyl-L-lysine + ATP + Ala-Ala <-> UDP-N-acetylmuramoyl-L-alanyl-D-glutamyl-L-lysyl-D-alanyl-D-alanine + ADP + Phosphate + H+  (cytosol)
   Genes: gvh:HMPREF9231_1087 or slac:SKTS_14590

7. UDP-N-acetylmuramoyl-L-alanyl-D-glutamate:L-lysine ligase, EC 6.3.2.7
   ATP + L-Lysine + UDP-N-acetylmuramoyl-L-alanyl-D-glutamate -> UDP-N-acetylmuramoyl-L-alanyl-gamma-D-glutamyl-L-lysine + ADP + Phosphate + H+  (cytosol)

8. UDP-N-acetylmuramoyl-L-alanyl-D-glutamyl-L-lysine:alanyl-D-alanine, EC 6.3.2.10
   ATP + Ala-Ala + UDP-N-acetylmuramoyl-L-alanyl-gamma-D-glutamyl-L-lysine -> UDPMurAc(oyl-L-Ala-D-gamma-Glu-L-Lys-D-Ala-D-Ala) + ADP + Phosphate + H+  (cytosol)

Genes: gvh:HMPREF9231_1086, lje:BUE77_02575, gvh:HMPREF9231_1083, lxy:O159_16300, gvh:HMPREF9231_1087, slac:SKTS_14590